One subsystem of m9-EX_glc_e:7.44-controlContext_Model (extrevaro/e-merlin), a genome-scale metabolic model of Pseudomonas putida KT2440: 10 reactions and 17 genes.
The model file names no subsystems; reactions are grouped by the subsystem or pathway that their identifiers have in BiGG, VMH, KEGG or MetaCyc, so a group may be only a fragment of its pathway.

reaction | equation | compartment | EC | gene rule | PMID
Alanyl aminopeptidase (cys-gly) | Cys Gly C5H10N2O3S + H2O -> L-Cysteine + Glycine | cytosol | 3.4.11.1, 3.4.11.2, 3.4.11.23 | PP_0980 or PP_2017 | -
L-cysteine sulfinic acid desulfurase | 3-Sulfino-L-alanine + 2 H+ -> L-Alanine + Sulfur dioxide | cytosol | 4.1.1.12, 4.4.1.1 | PP_1529 | -
Serine O-acetyltransferase | Acetyl-CoA + L-Serine <-> O-Acetyl-L-serine + CoA | cytosol | 2.3.1.30 | PP_0228 or PP_0840 | -
Cysteine synthase | O-Acetyl-L-serine + Hydrogen sulfide -> Acetate + L-Cysteine + H+ | cytosol | 2.5.1.47, 2.5.1.65 | PP_1654 or PP_4571 | -
O-acetyl-L-serine sulfhydrylase | O-Acetyl-L-serine + Thiosulfate -> Acetate + S-Sulfo-L-cysteine | cytosol | 2.5.1.47 | PP_1654 | -
Serine O-acetyltransferase | Acetyl-CoA + L-Serine -> O-Acetyl-L-serine + CoA | cytosol | 2.3.1.30 | PP_0228 or PP_0840 or PP_1110 or PP_3136 | -
Adenylyl-sulfate kinase | ATP C10H12N5O13P3 + Adenosine 5'-phosphosulfate -> ADP C10H12N5O10P2 + H+ + 3'-Phosphoadenylyl sulfate | cytosol | 2.7.1.25 | PP_1303 and PP_1304 | -
Phosphoadenylyl-sulfate reductase (glutaredoxin) | Glutaredoxin (reduced) + 3'-Phosphoadenylyl sulfate -> 2 H+ + Glutaredoxin (oxidized) + Adenosine 3',5'-bisphosphate + Sulfite | cytosol | 1.8.4.8 | (PP_2328 and PP_2958) or (PP_2328 and PP_5054) | -
3',5'-bisphosphate nucleotidase | H2O + Adenosine 3',5'-bisphosphate -> AMP C10H12N5O7P + Phosphate | cytosol | 3.1.3.7, 3.1.3.97 | PP_0261 | -
Sulfite reductase (NADPH2) | 5 H+ + 3 NADPH + Sulfite -> 3 H2O + Hydrogen sulfide + 3 NADP+ | cytosol | 1.8.1.2 | PP_0860 and PP_2371 | -

Genes: PP_0980, PP_2017, PP_1654, PP_4571, PP_1529, PP_2328, PP_2958, PP_5054, PP_0228, PP_0840, PP_0860, PP_2371, PP_1110, PP_3136, PP_1303, PP_1304, PP_0261

Subsystem: Cysteine Metabolism